Eubacterium_rectale (ChildrenGutMicrobialGEMs): Galactose metabolism
Organism: an organism that the file does not name
11 reactions.

1. ATP:D-tagatose-6-phosphate 1-phosphotransferase (rxn02314), EC 2.7.1.11
   ATP + D-Tagatose 6-phosphate <-> ADP + D-Tagatose 1,6-biphosphate  (cytosol)

2. UDPglucose 4-epimerase (rxn00214), EC 5.1.3.2
   UDP-glucose <-> UDP-galactose  (cytosol)

3. UDP-D-galactopyranose furanomutase (rxn00358), EC 5.4.99.9
   UDP-galactose <-> UDP-D-galacto-1,4-furanose  (cytosol)

4. UTP:alpha-D-hexose-1-phosphate uridylyltransferase (rxn00355), EC 2.7.7.10
   D-Galactose 1-phosphate + UTP <-> PPi + UDP-galactose  (cytosol)

5. rxn03838, EC 3.2.1.22
   H2O + Manninotriose -> Melibiose + Galactose  (cytosol)

6. ATP:D-galactose 1-phosphotransferase (rxn00808), EC 2.7.1.6
   ATP + Galactose <-> ADP + D-Galactose 1-phosphate  (cytosol)

7. alpha-D-Glucoside glucohydrolase (rxn00817), EC 3.2.1.20
   H2O + Melibiose <-> D-Glucose + Galactose  (cytosol)

8. a-galactosidase (stachyose) (rxn02596), EC 3.2.1.22
   H2O + Stachyose -> Melitose + Galactose  (cytosol)

9. Raffinose fructohydrolase (rxn01737), EC 3.2.1.26
   H2O + Melitose -> Melibiose + D-Fructose  (cytosol)

10. Raffinose galactohydrolase (rxn00818), EC 3.2.1.22
   H2O + Melitose -> Galactose + Sucrose  (cytosol)

11. alpha-D-Glucoside glucohydrolase (rxn00575), EC 3.2.1.10
   H2O + Sucrose -> D-Fructose + D-Glucose  (cytosol)